Generic genome-scale metabolic model of Homo sapiens (QuantitativeBiology/ai-hackathon-humangem): Vitamin E metabolism
Organism: Homo sapiens
43 reactions and 81 genes.

reaction | equation | compartment | EC | gene rule | PMID
unspecific monooxygenase (7,8-Epoxy-8Alpha-Hydroperoxytocopherone) | H2O + 7,8-Epoxy-8Alpha-Hydroperoxytocopherone ⇌ H2O2 + 5,6-Epoxy-Alpha-Tocopheryl Quinone | cytosol | 1.14.14.1 | - | 10385606
4Alpha,5-Epoxy-8Alpha-Hydroperoxytocopherone hydrolysis | H2O + 4Alpha,5-Epoxy-8Alpha-Hydroperoxytocopherone ⇌ H2O2 + 2,3-Epoxy-Alpha-Tocopheryl Quinone | cytosol | - | - | 10385606
alpha-tocotrienol to alpha-tocotrienoxyl radical conversion | alpha-tocotrienol + monodehydroascorbate ⇌ alpha-tocotrienoxyl radical + ascorbate | cytosol | - | - | 11160563
leukotriene-B4 20-monooxygenase (alpha-tocotrienol) | alpha-tocotrienol + H+ + NADPH + O2 → 13-hydroxy-alpha-tocotrienol + H2O + NADP+ | endoplasmic reticulum | 1.14.14.94 | CYP4F2 | 11997390, 10191290, 12368403
leukotriene-B4 20-monooxygenase (13-hydroxy-alpha-tocotrienol) | 13-hydroxy-alpha-tocotrienol + H+ + 2 NADPH + 2 O2 → 13-carboxy-alpha-tocotrienol + 3 H2O + 2 NADP+ | endoplasmic reticulum | 1.14.14.94 | CYP4F2 | 10191290, 11997390, 12368403, 15753130, 18182499
3-hydroxyacyl-CoA dehydrogenase (13-carboxy-alpha-tocotrienol) | 13-carboxy-alpha-tocotrienol + ATP + CoA + 2 H2O + NAD+ → 11-carboxy-alpha-tocotrienol + AMP + 2 H+ + NADH + PPi + propanoyl-CoA | mitochondria | 1.1.1.35, 1.3.3.6, 2.3.1.176, 2.3.1.16, 3.1.2.2, 4.2.1.17, 5.1.99.4, 6.2.1.- | HADHA and HADHB | -
3-hydroxyacyl-CoA dehydrogenase (11-carboxy-alpha-tocotrienol) | 11-carboxy-alpha-tocotrienol + ATP + CoA + FAD + 2 H2O + NAD+ → 9-carboxy-alpha-tocotrienol + acetyl-CoA + AMP + FADH2 + 2 H+ + NADH + PPi | mitochondria | 1.1.1.35, 1.3.1.34, 1.3.3.6, 2.3.1.16, 3.1.2.2, 3.1.2.27, 4.2.1.17, 5.1.99.4, 5.3.3.8, 6.2.1.- | ACADL and HADHA and HADHB | -
9-carboxy-alpha-tocotrienol oxidation | 9-carboxy-alpha-tocotrienol + ATP + CoA + 2 H2O + NAD+ → 7-carboxy-alpha-tocotrienol + AMP + 2 H+ + NADH + PPi + propanoyl-CoA | mitochondria | - | ECHS1 and (HADH or HSD17B10) and ACAA2 | -
3-hydroxyacyl-CoA dehydrogenase (7-carboxy-alpha-tocotrienol) | 7-carboxy-alpha-tocotrienol + ATP + CoA + FAD + 2 H2O + NAD+ + NADPH → 5-carboxy-alpha-chromanol + acetyl-CoA + AMP + FADH2 + H+ + NADH + NADP+ + PPi | mitochondria | 1.1.1.35, 1.3.1.34, 1.3.3.6, 2.3.1.16, 3.1.2.2, 3.1.2.27, 4.2.1.17, 5.1.99.4, 5.3.3.8, 6.2.1.- | ACADL and DECR1 and (ECI1 or ECI2) and ECHS1 and (HADH or HSD17B10) and ACAA2 | 12368403
3-hydroxyacyl-CoA dehydrogenase (5-carboxy-alpha-chromanol) | 5-carboxy-alpha-chromanol + ATP + CoA + FAD + 2 H2O + NAD+ → 3-carboxy-alpha-chromanol + AMP + FADH2 + 2 H+ + NADH + PPi + propanoyl-CoA | mitochondria | 1.1.1.35, 1.3.3.6, 2.3.1.176, 2.3.1.16, 3.1.2.2, 4.2.1.17, 5.1.99.4, 6.2.1.- | AMACR and ACADSB and ECHS1 and (HADH or HSD17B10) and ACAA2 | -
leukotriene-B4 20-monooxygenase (gamma-tocotrienol) | gamma-tocotrienol + H+ + NADPH + O2 → 13-hydroxy-gamma-tocotrienol + H2O + NADP+ | endoplasmic reticulum | 1.14.14.94 | CYP4F2 | 11997390, 10191290, 12368403
leukotriene-B4 20-monooxygenase (13-hydroxy-gamma-tocotrienol) | 13-hydroxy-gamma-tocotrienol + H+ + 2 NADPH + 2 O2 → 13-carboxy-gamma-tocotrienol + 3 H2O + 2 NADP+ | endoplasmic reticulum | 1.14.14.94 | CYP4F2 | 10191290, 11997390, 12368403, 15753130, 18182499
13-carboxy-gamma-tocotrienol oxidation | 13-carboxy-gamma-tocotrienol + ATP + CoA + 2 H2O + NAD+ → 11-carboxy-gamma-tocotrienol + AMP + 2 H+ + NADH + PPi + propanoyl-CoA | mitochondria | - | HADHA and HADHB | -
3-hydroxyacyl-CoA dehydrogenase (11-carboxy-gamma-tocotrienol) | 11-carboxy-gamma-tocotrienol + ATP + CoA + FAD + 2 H2O + NAD+ → 9-carboxy-gamma-tocotrienol + acetyl-CoA + AMP + FADH2 + 2 H+ + NADH + PPi | mitochondria | 1.1.1.35, 1.3.1.34, 1.3.3.6, 2.3.1.16, 3.1.2.2, 3.1.2.27, 4.2.1.17, 5.1.99.4, 5.3.3.8, 6.2.1.- | ACADL and HADHA and HADHB | -
3-hydroxyacyl-CoA dehydrogenase (9-carboxy-gamma-tocotrienol) | 9-carboxy-gamma-tocotrienol + ATP + CoA + 2 H2O + NAD+ → 7-carboxy-gamma-tocotrienol + AMP + 2 H+ + NADH + PPi + propanoyl-CoA | mitochondria | 1.1.1.35, 1.3.3.6, 2.3.1.176, 2.3.1.16, 3.1.2.2, 4.2.1.17, 5.1.99.4, 6.2.1.- | ECHS1 and (HADH or HSD17B10) and ACAA2 | -
3-hydroxyacyl-CoA dehydrogenase (7-carboxy-gamma-tocotrienol) | 7-carboxy-gamma-tocotrienol + ATP + CoA + FAD + 2 H2O + NAD+ + NADPH → 5-carboxy-gamma-chromanol + acetyl-CoA + AMP + FADH2 + H+ + NADH + NADP+ + PPi | mitochondria | 1.1.1.35, 1.3.1.34, 1.3.3.6, 2.3.1.16, 3.1.2.2, 3.1.2.27, 4.2.1.17, 5.1.99.4, 5.3.3.8, 6.2.1.- | ACADL and DECR1 and (ECI1 or ECI2) and ECHS1 and (HADH or HSD17B10) and ACAA2 | 12368403
3-hydroxyacyl-CoA dehydrogenase (5-carboxy-gamma-chromanol) | 5-carboxy-gamma-chromanol + ATP + CoA + FAD + 2 H2O + NAD+ → AMP + FADH2 + gamma-carboxyethyl-hydroxychroman + 2 H+ + NADH + PPi + propanoyl-CoA | mitochondria | 1.1.1.35, 1.3.3.6, 2.3.1.176, 2.3.1.16, 3.1.2.2, 4.2.1.17, 5.1.99.4, 6.2.1.- | AMACR and ACADSB and ECHS1 and (HADH or HSD17B10) and ACAA2 | -
5-nitro-gamma-tocopherol to gamma-tocopheroxyl-radical conversion | 5-nitro-gamma-tocopherol ⇌ gamma-tocopheroxyl-radical + nitrite | cytosol | - | - | 11890747, 9789014
acyl-CoA oxidase (gamma-tocopheroxyl-radical) | gamma-tocopheroxyl-radical + H2O ⇌ 8alpha-hydroxy-gamma-tocopherone + H+ | cytosol | 1.3.3.6 | - | 10385606, 11722951, 9789014
8alpha-hydroxy-gamma-tocopherone to gamma-tocopheroxyl-radical conversion | 8alpha-hydroxy-gamma-tocopherone ⇌ gamma-tocopheroxyl-radical + hydroxide | cytosol | - | - | 10385606, 9789014, 11722951
gamma-tocopheroxyl-radical to gamma-tocopherol conversion | gamma-tocopheroxyl-radical + H+ ⇌ gamma-tocopherol | cytosol | - | - | 9789014
5-nitro-gamma-tocopherol hydrolysis | 5-nitro-gamma-tocopherol + H2O ⇌ gamma-tocopherol + H+ + peroxynitrite | cytosol | - | - | 11890747
8alpha-hydroxy-gamma-tocopherone to gamma-tocopheryl-quinone conversion | 8alpha-hydroxy-gamma-tocopherone ⇌ gamma-tocopheryl-quinone | cytosol | - | - | 9789014, 11722951
nitrosoperoxycarbonate decarboxylation | nitrosoperoxycarbonate → CO2 + peroxynitrite | cytosol | - | - | 9425126
leukotriene-B4 20-monooxygenase (gamma-tocopherol) | gamma-tocopherol + H+ + NADPH + O2 → 13-hydroxy-gamma-tocopherol + H2O + NADP+ | endoplasmic reticulum | 1.14.14.94 | CYP4F2 | 11997390
leukotriene-B4 20-monooxygenase (13-hydroxy-gamma-tocopherol) | 13-hydroxy-gamma-tocopherol + H+ + 2 NADPH + 2 O2 → 13-carboxy-gamma-tocopherol + 3 H2O + 2 NADP+ | endoplasmic reticulum | 1.14.14.94 | CYP4F2 | 11997390, 15753130, 18182499
13-carboxy-gamma-tocopherol oxidation | 13-carboxy-gamma-tocopherol + ATP + CoA + FAD + 2 H2O + NAD+ → 11-carboxy-gamma-chromanol + AMP + FADH2 + 2 H+ + NADH + PPi + propanoyl-CoA | mitochondria | - | ACADL and HADHA and HADHB | -
3-hydroxyacyl-CoA dehydrogenase (11-carboxy-gamma-chromanol) | 11-carboxy-gamma-chromanol + ATP + CoA + FAD + 2 H2O + NAD+ → 9-carboxy-gamma-chromanol + acetyl-CoA + AMP + FADH2 + 2 H+ + NADH + PPi | mitochondria | 1.1.1.35, 1.3.3.6, 2.3.1.176, 2.3.1.16, 3.1.2.2, 4.2.1.17, 5.1.99.4, 6.2.1.- | ACADL and HADHA and HADHB | -
3-hydroxyacyl-CoA dehydrogenase (9-carboxy-gamma-chromanol) | 9-carboxy-gamma-chromanol + ATP + CoA + FAD + 2 H2O + NAD+ → 7-carboxy-gamma-chromanol + AMP + FADH2 + 2 H+ + NADH + PPi + propanoyl-CoA | mitochondria | 1.1.1.35, 1.3.3.6, 2.3.1.176, 2.3.1.16, 3.1.2.2, 4.2.1.17, 5.1.99.4, 6.2.1.- | AMACR and ACADL and ECHS1 and (HADH or HSD17B10) and ACAA2 | -
3-hydroxyacyl-CoA dehydrogenase (7-carboxy-gamma-chromanol) | 7-carboxy-gamma-chromanol + ATP + CoA + FAD + 2 H2O + NAD+ → 5-carboxy-gamma-chromanol + acetyl-CoA + AMP + FADH2 + 2 H+ + NADH + PPi | mitochondria | 1.1.1.35, 1.3.3.6, 2.3.1.176, 2.3.1.16, 3.1.2.2, 4.2.1.17, 5.1.99.4, 6.2.1.- | ACADL and ECHS1 and (HADH or HSD17B10) and ACAA2 | -
leukotriene-B4 20-monooxygenase (alpha-tocopherol) | alpha-tocopherol + H+ + NADPH + O2 → 13-hydroxy-alpha-tocopherol + H2O + NADP+ | endoplasmic reticulum | 1.14.14.94 | CYP4F2 | 11997390
leukotriene-B4 20-monooxygenase (13-hydroxy-alpha-tocopherol) | 13-hydroxy-alpha-tocopherol + H+ + 2 NADPH + 2 O2 → 13-carboxy-alpha-tocopherol + 3 H2O + 2 NADP+ | endoplasmic reticulum | 1.14.14.94 | CYP4F2 | 11997390, 15753130, 18182499
13-carboxy-alpha-tocopherol oxidation | 13-carboxy-alpha-tocopherol + ATP + CoA + FAD + 2 H2O + NAD+ → 11-carboxy-alpha-chromanol + AMP + FADH2 + 2 H+ + NADH + PPi + propanoyl-CoA | mitochondria | - | ACADL and HADHA and HADHB | -
3-hydroxyacyl-CoA dehydrogenase (11-carboxy-alpha-chromanol) | 11-carboxy-alpha-chromanol + ATP + CoA + FAD + 2 H2O + NAD+ → 9-carboxy-alpha-chromanol + acetyl-CoA + AMP + FADH2 + 2 H+ + NADH + PPi | mitochondria | 1.1.1.35, 1.3.3.6, 2.3.1.176, 2.3.1.16, 3.1.2.2, 4.2.1.17, 5.1.99.4, 6.2.1.- | ACADL and HADHA and HADHB | -
3-hydroxyacyl-CoA dehydrogenase (9-carboxy-alpha-chromanol) | 9-carboxy-alpha-chromanol + ATP + CoA + FAD + 2 H2O + NAD+ → 7-carboxy-alpha-chromanol + AMP + FADH2 + 2 H+ + NADH + PPi + propanoyl-CoA | mitochondria | 1.1.1.35, 1.3.3.6, 2.3.1.176, 2.3.1.16, 3.1.2.2, 4.2.1.17, 5.1.99.4, 6.2.1.- | AMACR and ACADL and ECHS1 and (HADH or HSD17B10) and ACAA2 | -
7-carboxy-alpha-chromanol oxidation | 7-carboxy-alpha-chromanol + ATP + CoA + FAD + 2 H2O + NAD+ → 5-carboxy-alpha-chromanol + acetyl-CoA + AMP + FADH2 + 2 H+ + NADH + PPi | mitochondria | - | ACADL and ECHS1 and (HADH or HSD17B10) and ACAA2 | -
8alpha-hydroxytocopherone to alpha-tocopheryl quinone conversion | 8alpha-hydroxytocopherone ⇌ alpha-tocopheryl quinone | cytosol | - | - | 10385606, 10385606
alpha-tocopheryl quinone reduction | alpha-tocopheryl quinone + H+ + NADPH → alpha-tocopheryl hydroquinone + NADP+ | cytosol | - | CBR1 or NQO1 | 9223282, 7005231, 16569397
NADH:ubiquinone oxidoreductase (alpha-tocopheryl quinone) | alpha-tocopheryl quinone [cytosol] + 5 H+ [mitochondria] + NADH [mitochondria] → alpha-tocopheryl hydroquinone [cytosol] + 4 H+ [inner mitochondria] + NAD+ [mitochondria] | several | 7.1.1.2 | NDUFAB1 and NDUFS1 and NDUFB4 and NDUFB2 and NDUFB7 and NDUFC1 and NDUFS8 and NDUFS7 and NDUFB3 and NDUFA8 and NDUFA1 and NDUFA5 and NDUFA10 and NDUFA2 and NDUFB5 and NDUFA9 and NDUFB10 and NDUFS6 and NDUFB11 and NDUFB9 and NDUFC2 and NDUFS2 and NDUFV3 and NDUFS4 and NDUFB6 and NDUFB8 and NDUFV1 and NDUFS5 and NDUFA3 and NDUFA11 and NDUFV2 and NDUFB1 and NDUFA12 and NDUFA6 and NDUFA13 and COXFA4 and MT-ND6 and MT-ND2 and MT-ND5 and MT-ND3 and MT-ND4 and MT-ND1 and MT-ND4L and NDUFS3 and NDUFA7 | 16569397
glucuronosyltransferase (gamma-carboxyethyl-hydroxychroman) | gamma-carboxyethyl-hydroxychroman + UDP-glucuronate → gamma-CEHC-glucuronide + UDP | cytosol | 2.4.1.17 | UGT2B10 or UGT2A3 or UGT2B28 or UGT3A1 or UGT2B4 or UGT1A6 or UGT3A2 or UGT2B7 or UGT2A1 or UGT2B15 or UGT2B17 or UGT2B11 or UGT1A5 or UGT1A9 or UGT1A1 or UGT1A8 or UGT1A10 or UGT1A3 or UGT1A7 or UGT1A4 | 10191290
klotho (gamma-CEHC-glucuronide) | gamma-CEHC-glucuronide + H2O ⇌ gamma-carboxyethyl-hydroxychroman + glucuronate + H+ | cytosol | 3.2.1.31 | KL | 10191290, 10191290
glucuronosyltransferase (3-carboxy-alpha-chromanol) | 3-carboxy-alpha-chromanol + UDP-glucuronate → alpha-CEHC-glucuronide + UDP | cytosol | 2.4.1.17 | UGT2B10 or UGT2A3 or UGT2B28 or UGT3A1 or UGT2B4 or UGT1A6 or UGT3A2 or UGT2B7 or UGT2A1 or UGT2B15 or UGT2B17 or UGT2B11 or UGT1A5 or UGT1A9 or UGT1A1 or UGT1A8 or UGT1A10 or UGT1A3 or UGT1A7 or UGT1A4 | 10191290
klotho (alpha-CEHC-glucuronide) | alpha-CEHC-glucuronide + H2O → 3-carboxy-alpha-chromanol + glucuronate + H+ | cytosol | 3.2.1.31 | KL | 10191290, 11818531, 11087858, 10690708

Genes: CBR1, NQO1, CYP4F2, HADHA, HADHB, ACADL, ECHS1, HADH, HSD17B10, ACAA2, DECR1, ECI1, ECI2, AMACR, ACADSB, UGT2B10, UGT2A3, UGT2B28, UGT3A1, UGT2B4, UGT1A6, UGT3A2, UGT2B7, UGT2A1, UGT2B15, UGT2B17, UGT2B11, UGT1A5, UGT1A9, UGT1A1, UGT1A8, UGT1A10, UGT1A3, UGT1A7, UGT1A4, KL, NDUFAB1, NDUFS1, NDUFB4, NDUFB2, NDUFB7, NDUFC1, NDUFS8, NDUFS7, NDUFB3, NDUFA8, NDUFA1, NDUFA5, NDUFA10, NDUFA2, NDUFB5, NDUFA9, NDUFB10, NDUFS6, NDUFB11, NDUFB9, NDUFC2, NDUFS2, NDUFV3, NDUFS4, NDUFB6, NDUFB8, NDUFV1, NDUFS5, NDUFA3, NDUFA11, NDUFV2, NDUFB1, NDUFA12, NDUFA6, NDUFA13, COXFA4, MT-ND6, MT-ND2, MT-ND5, MT-ND3, MT-ND4, MT-ND1, MT-ND4L, NDUFS3, NDUFA7